Cardiolipin Biosynthesis CL(22:5(7Z,10Z,13Z,16Z,19Z)/22:6(4Z,7Z,10Z,13Z,16Z,19Z)/20:3(11Z,14Z,17Z)/18:1(9Z)) (SMP0287815)

Organism: Homo sapiens
Category: Metabolite Pathway / Metabolic

Description
Cardiolipin (CL) is an important component of the inner mitochondrial membrane where it constitutes about 20% of the total lipid composition. It is essential for the optimal function of numerous enzymes that are involved in mitochondrial energy metabolism (Wikipedia). Cardiolipin biosynthesis occurs mainly in the mitochondria, but there also exists an alternative synthesis route for CDP-diacylglycerol that takes place in the endoplasmic reticulum. This second route may supplement this pathway. All membrane-localized enzymes are coloured dark green in the image. First, dihydroxyacetone phosphate (or glycerone phosphate) from glycolysis is used by the cytosolic enzyme glycerol-3-phosphate dehydrogenase [NAD(+)] to synthesize sn-glycerol 3-phosphate. Second, the mitochondrial outer membrane enzyme glycerol-3-phosphate acyltransferase esterifies an acyl-group to the sn-1 position of sn-glycerol 3-phosphate to form 1-acyl-sn-glycerol 3-phosphate (lysophosphatidic acid or LPA). Third, the enzyme 1-acyl-sn-glycerol-3-phosphate acyltransferase converts LPA into phosphatidic acid (PA or 1,2-diacyl-sn-glycerol 3-phosphate) by esterifying an acyl-group to the sn-2 position of the glycerol backbone. PA is then transferred to the inner mitochondrial membrane to continue cardiolipin synthesis. Fourth, magnesium-dependent phosphatidate cytidylyltransferase catalyzes the conversion of PA into CDP-diacylglycerol. Fifth, CDP-diacylglycerol--glycerol-3-phosphate 3-phosphatidyltransferase synthesizes phosphatidylglycerophosphate (PGP). Sixth, phosphatidylglycerophosphatase and protein-tyrosine phosphatase dephosphorylates PGP to form phosphatidylglycerol (PG). Last, cardiolipin synthase catalyzes the synthesis of cardiolipin by transferring a phosphatidyl group from a second CDP-diacylglycerol to PG. It requires a divalent metal cation cofactor.

Proteins
Glycerol-3-phosphate dehydrogenase [NAD(+)], cytoplasmic (GPD1, P21695); 1-Acyl-sn-glycerol-3-phosphate acyltransferase epsilon (AGPAT5, Q9NUQ2); Phosphatidate cytidylyltransferase 2 (CDS2, O95674); CDP-diacylglycerol--glycerol-3-phosphate 3-phosphatidyltransferase, mitochondrial (PGS1, Q32NB8); Phosphatidylglycerophosphatase and protein-tyrosine phosphatase 1 (PTPMT1, Q8WUK0); Cardiolipin synthase (CRLS1, Q9UJA2); Glycerol-3-phosphate acyltransferase

Genes in the diagram
GPAM

Metabolites
CDP-DG(22:5(7Z,10Z,13Z,16Z,19Z)/22:6(4Z,7Z,10Z,13Z,16Z,19Z)); Clupanodonoyl-CoA; Coenzyme A; Cytidine monophosphate; Cytidine triphosphate; Dihydroxyacetone phosphate; Docosahexaenoyl-CoA; Glycerol 3-phosphate; Hydrogen Ion; LysoPA(22:5(7Z,10Z,13Z,16Z,19Z)/0:0); NAD; NADH; PA(22:5(7Z,10Z,13Z,16Z,19Z)/22:6(4Z,7Z,10Z,13Z,16Z,19Z)); PG(16:0/16:0); PGP(22:5(7Z,10Z,13Z,16Z,19Z)/22:6(4Z,7Z,10Z,13Z,16Z,19Z)); Phosphate; Pyrophosphate; Water

Reactions among these elements
1. Dihydroxyacetone phosphate + NADH => Glycerol 3-phosphate + NAD; enzyme: Glycerol-3-phosphate dehydrogenase [NAD(+)], cytoplasmic (GPD1)
2. Clupanodonoyl-CoA + Glycerol 3-phosphate => Coenzyme A + LysoPA(22:5(7Z,10Z,13Z,16Z,19Z)/0:0); enzyme: Glycerol-3-phosphate acyltransferase (GPAM)
3. LysoPA(22:5(7Z,10Z,13Z,16Z,19Z)/0:0) + Docosahexaenoyl-CoA => PA(22:5(7Z,10Z,13Z,16Z,19Z)/22:6(4Z,7Z,10Z,13Z,16Z,19Z)) + Coenzyme A; enzyme: 1-Acyl-sn-glycerol-3-phosphate acyltransferase epsilon (AGPAT5)
4. Cytidine triphosphate + PA(22:5(7Z,10Z,13Z,16Z,19Z)/22:6(4Z,7Z,10Z,13Z,16Z,19Z)) => Pyrophosphate + CDP-DG(22:5(7Z,10Z,13Z,16Z,19Z)/22:6(4Z,7Z,10Z,13Z,16Z,19Z)); enzyme: Phosphatidate cytidylyltransferase 2 (CDS2)
5. CDP-DG(22:5(7Z,10Z,13Z,16Z,19Z)/22:6(4Z,7Z,10Z,13Z,16Z,19Z)) + Glycerol 3-phosphate => PGP(22:5(7Z,10Z,13Z,16Z,19Z)/22:6(4Z,7Z,10Z,13Z,16Z,19Z)) + Cytidine monophosphate; enzyme: CDP-diacylglycerol--glycerol-3-phosphate 3-phosphatidyltransferase, mitochondrial (PGS1)

References
PMID 16678169, PMID 21173190, PMID 22409430, PMID 18238778, PMID 16460752, PMID 24549054, PMID 7772607, PMID 14702039, PMID 17974005